AGORA2 Escherichia coli KTE1: Reactions with no subsystem
Organism: Escherichia coli KTE1
41 reactions and 20 genes.

1. ATP synthase (four protons for one ATP), periplasmatic (ATPS4pp)
   ADP [cytosol] + 4 H+ [periplasm] + phosphate [cytosol] => ATP [cytosol] + H2O [cytosol] + 3 H+ [cytosol]

2. cytochrome oxidase bd (ubiquinol-8: 2 protons), periplasmatic (CYTBDpp)
   2 H+ [cytosol] + 0.5 O2 [cytosol] + Ubiquinol-8 [cytosol] => H2O [cytosol] + 2 H+ [periplasm] + Ubiquinone-8 [cytosol]

3. formate dehydrogenase (quinone-8: 2 protons), periplasmatic (FDH2pp)
   Formate [cytosol] + 3 H+ [cytosol] + Ubiquinone-8 [cytosol] => CO2 [cytosol] + 2 H+ [periplasm] + Ubiquinol-8 [cytosol]

4. FMNH2-dependent monooxygenase (FDMO), EC 1.14.14.5
   Reduced FMN + Isethionic acid + O2 => FMN + glycolaldehyde + H2O + H+ + Sulfite  (cytosol)
   Genes: WP_000055959.1 or WAS_RS02170

5. FMNH2-dependent monooxygenase (methanesulfonate) (FDMO2), EC 1.14.14.34, 1.14.14.5, 1.14.14.
   Reduced FMN + methanesulfonate + O2 => formaldehyde + FMN + H2O + H+ + Sulfite  (cytosol)
   Genes: WAS_RS02170 or WP_000055959.1

6. FMNH2-dependent monooxygenase (ethanesulfonate) (FDMO3)
   ethanesulfonate + Reduced FMN + O2 => Acetaldehyde + FMN + H2O + H+ + Sulfite  (cytosol)
   Genes: WAS_RS02170 or WP_000055959.1

7. FMNH2-dependent monooxygenase (butanesulfonate) (FDMO4), EC 1.14.14.5
   butanesulfonate + Reduced FMN + O2 => Butanal + FMN + H2O + H+ + Sulfite  (cytosol)
   Genes: WAS_RS02170 or WP_000055959.1

8. FMN-dependent monooxygenase (hexanesulfonate) (FDMO5)
   Reduced FMN + hexanesulfonate + O2 => FMN + H2O + H+ + hexanal + Sulfite  (cytosol)
   Genes: WAS_RS02170 or WP_000055959.1

9. FMNH2-dependent monooxygenase (sulfoacetate) (FDMO6)
   Reduced FMN + O2 + sulfoacetate => FMN + glyoxylate + H2O + H+ + Sulfite  (cytosol)
   Genes: WAS_RS02170 or WP_000055959.1

10. Fe2 NAD oxidoreductase (FE2DH)
   2 Fe2+ + H+ + NAD+ <=> 2 Fe3+ + NADH  (cytosol)
   Genes: WAS_RS02825

11. bio1
   0.0030965 10-Formyltetrahydrofolate + 0.0030965 2-Demethylmenaquinone 8 + 0.0030965 5-Methyltetrahydrofolate + 0.0030965 acyl carrier protein + 0.025011 Peptidoglycan polymer (n subunits) + 0.0030965 Adenosylcobalamin + 0.42793 L-alanine + 0.0030965 S-Adenosyl-L-methionine + 0.2467 L-arginine + 0.20083 L-asparagine + 0.20083 L-aspartate + 40.1102 ATP + 0.0030965 calcium(2+) + 0.0030965 Chloride + 0.010648 cardiolipin (tetraoctadecanoyl, n-C18:0) + 0.010648 cardiolipin (14-methyl-hexadecanoyl, anteiso-C17) + 0.010648 cardiolipin (15-methyl-hexadecanoyl, iso-C17) + 0.0030965 CoA + 0.0030965 Co2+ + 0.025011 core oligosaccharide lipid A + 0.084104 CTP + 0.0030965 Cu2+ + 0.076147 L-cysteine + 0.015636 dATP + 0.016405 dCTP + 0.016405 dGTP + DNA replication + 0.02504 dTDP-L-rhamnose + 0.015636 dTTP + 0.0030965 FAD + 0.0030965 Fe2+ + 0.0030965 Fe3+ + 0.21909 L-glutamine + 0.21909 L-glutamate + 0.50987 Glycine + 0.0030965 Reduced glutathione + 0.13541 GTP + 35.5403 H2O + 0.079264 L-histidine + 0.2418 L-isoleucine + 0.0030965 potassium + 0.02504 KDO(2)-lipid IV(A) with laurate + 0.37539 L-leucine + 0.28544 L-lysine + 0.1278 L-methionine + 0.0030965 magnesium + 0.0030965 Mn2+ + 0.0030965 Menaquinone 8 + 0.0030965 NAD+ + 0.0030965 NADP+ + 0.010648 phosphatidylethanolamine (dioctadecanoyl, n-C18:0) + 0.010648 Phosphatidylethanolamine (14-methyl-hexadecanoyl, anteiso-C17) + 0.010648 Phosphatidylethanolamine (15-methyl-hexadecanoyl, iso-C17) + 0.010648 Phosphatidylglycerol (dioctadecanoyl, n-C18:0) + 0.010648 Phosphatidylglycerol (14-methyl-hexadecanoyl, anteiso-C17) + 0.010648 Phosphatidylglycerol (15-methyl-hexadecanoyl, iso-C17) + 0.15452 L-phenylalanine + 0.0030965 Protoheme + 0.18435 L-proline + Protein biosynthesis + 0.0030965 Putrescine + 0.0030965 Pyridoxal 5-phosphate + 0.0030965 Ubiquinone-8 + 0.0030965 Riboflavin + RNA transcription + 0.17946 L-serine + 0.0030965 Siroheme + 0.0030965 sulfate + 0.0030965 Spermidine + 0.0030965 5,6,7,8-Tetrahydrofolate + 0.0030965 Thiamine diphosphate + 0.21107 L-threonine + 0.047202 L-tryptophan + 0.12068 L-tyrosine + 0.025011 Undecaprenyl diphosphate + 0.090832 UTP + 0.35223 L-valine + 0.0030965 Zinc => 0.025011 Peptidoglycan polymer (n-1 subunits) + 40 ADP + 0.0030965 apoprotein + Produced biomass + 0.0030965 Cobinamide + 0.0030965 5,6-Dimethylbenzimidazole + 40 H+ + 39.9969 phosphate + 0.4846 Diphosphate  (cytosol)

12. flavin reductase (NAD) (FLVRx), EC 1.5.1.36, 1.5.1.41
   H+ + NADH + Riboflavin => NAD+ + Reduced riboflavin  (cytosol)
   Genes: WAS_RS04730

13. frdo (FRDO), EC 1.18.1.2
   Reduced ferredoxin + NADP+ => Oxidized ferredoxin + H+ + NADPH  (cytosol)
   Genes: WP_001287010.1 or WP_000796330.1 or WAS_RS10865

14. hydrogen:ferredoxin oxidoreductase (HYD4), EC 1.12.7.2
   Reduced ferredoxin => Oxidized ferredoxin + Hydrogen  (cytosol)

15. hydrogenase (ubiquinone-8: 2 protons), periplasmatic (HYD1pp)
   Hydrogen [cytosol] + 2 H+ [cytosol] + Ubiquinone-8 [cytosol] => 2 H+ [periplasm] + Ubiquinol-8 [cytosol]

16. Hydrogenase (menaquinone8: 2 protons), periplasmatic (HYD2pp)
   Hydrogen [cytosol] + 2 H+ [cytosol] + Menaquinone 8 [cytosol] => 2 H+ [periplasm] + Menaquinol 8 [cytosol]

17. Cytochrome oxidase, proton pump (Menaquinol), periplasmatic (CYOmqpp)
   4 H+ [cytosol] + Menaquinol 8 [cytosol] + 0.5 O2 [cytosol] => H2O [cytosol] + 4 H+ [periplasm] + Menaquinone 8 [cytosol]

18. NADH dehydrogenase (menaquinone-8 & 0 protons) (NADH10), EC 1.6.5.3
   H+ + Menaquinone 8 + NADH => Menaquinol 8 + NAD+  (cytosol)
   Genes: WP_000211045.1 or WAS_RS01405

19. cytochrome oxidase bd (menaquinol-8: 2 protons), periplasmatic (CYTBD2pp)
   2 H+ [cytosol] + Menaquinol 8 [cytosol] + 0.5 O2 [cytosol] => H2O [cytosol] + 2 H+ [periplasm] + Menaquinone 8 [cytosol]

20. Dimethyl sulfoxide reductase (Menaquinol 8) (DMSOR1), EC 1.8.5.3
   Dimethyl sulfoxide + Menaquinol 8 => Dimethyl sulfide + H2O + Menaquinone 8  (cytosol)
   Genes: WAS_RS02370 and WAS_RS02360 and WAS_RS02365

21. Dimethyl sulfoxide reductase (Menaquinol), periplasmatic (DMSORmqpp)
   Dimethyl sulfoxide [periplasm] + Menaquinol 8 [cytosol] => Dimethyl sulfide [periplasm] + H2O [periplasm] + Menaquinone 8 [cytosol]

22. Ammonia-forming cytochrome c nitrite reductase, periplasmic (Menaquinol), periplasmatic (NO2rPmqpp)
   2 H+ [periplasm] + 3 Menaquinol 8 [cytosol] + Nitrite [periplasm] => 2 H2O [periplasm] + 3 Menaquinone 8 [cytosol] + Ammonium [periplasm]

23. Nitrate reductase (Menaquinol-8), periplasmatic (NO3R2pp)
   2 H+ [cytosol] + Menaquinol 8 [cytosol] + Nitrate [cytosol] => H2O [cytosol] + 2 H+ [periplasm] + Menaquinone 8 [cytosol] + Nitrite [cytosol]

24. nitrite Reductase (NADH) (NTRIR2x), EC 1.7.1.15
   5 H+ + 3 NADH + Nitrite => 2 H2O + 3 NAD+ + Ammonium  (cytosol)
   Genes: 1169315.3.4498_50.peg

25. Nitrite reductase (NADP) (NTRIR2y), EC 1.7.1.4
   5 H+ + 3 NADPH + Nitrite => 2 H2O + 3 NADP+ + Ammonium  (cytosol)
   Genes: 1169315.3.4498_50.peg

26. Cytochrome c nitrite reductase (NTRIR5), EC 1.7.2.2
   6 Ferricytochrome c + 2 H2O + Ammonium <=> 6 Ferrocytochrome C + 8 H+ + Nitrite  (cytosol)
   Genes: WAS_RS09285 or WAS_RS27955

27. Respiratory nitrate reductase, periplasmic (Menaquinol), periplasmatic (NO3rPmqpp)
   Menaquinol 8 [cytosol] + Nitrate [periplasm] => H2O [periplasm] + Menaquinone 8 [cytosol] + Nitrite [periplasm]

28. Ammonia-forming cytochrome c nitrite reductase, periplasmic (Ubiquinol), periplasmatic (NO2rPuqpp)
   2 H+ [periplasm] + Nitrite [periplasm] + 3 Ubiquinol-8 [cytosol] => 2 H2O [periplasm] + Ammonium [periplasm] + 3 Ubiquinone-8 [cytosol]

29. Trimethylamine N-oxide reductase (menaquinol 8) (TMAOR1), EC 1.6.6.9
   H+ + Menaquinol 8 + Trimethylamine N-oxide => H2O + Menaquinone 8 + trimethylamine  (cytosol)
   Genes: WAS_RS02365 and WAS_RS02360 and WAS_RS02370

30. Trimethylamine N-oxide reductase menaquinol 8 (extracellular) irreversible, periplasmatic (TMAOR1epp)
   H+ [periplasm] + Menaquinol 8 [cytosol] + Trimethylamine N-oxide [periplasm] => H2O [periplasm] + Menaquinone 8 [cytosol] + trimethylamine [periplasm]

31. Trimethylamine N-oxide reductase demethylmenaquinol 8 (extracellular), periplasmatic (TMAOR2epp)
   2-Demethylmenaquinol 8 [cytosol] + H+ [periplasm] + Trimethylamine N-oxide [periplasm] <=> 2-Demethylmenaquinone 8 [cytosol] + H2O [periplasm] + trimethylamine [periplasm]

32. Hydrogenase (Demethylmenaquinone-8: 2 protons) (HYD3), EC 1.12.99.6
   2-Demethylmenaquinone 8 + Hydrogen => 2-Demethylmenaquinol 8  (cytosol)
   Genes: (WAS_RS15550 or WAS_RS02015) and (WAS_RS15535 or WAS_RS02020)

33. Dimethyl sulfoxide reductase (Demethylmenaquinol 8) (DMSOR2), EC 1.8.5.3
   2-Demethylmenaquinol 8 + Dimethyl sulfoxide => 2-Demethylmenaquinone 8 + Dimethyl sulfide + H2O  (cytosol)
   Genes: WAS_RS02360 and WAS_RS02365 and WAS_RS02370

34. NADH dehydrogenase (demethylmenaquinone-8 & 0 protons) (NADH9), EC 1.6.5.3
   2-Demethylmenaquinone 8 + H+ + NADH => 2-Demethylmenaquinol 8 + NAD+  (cytosol)
   Genes: WAS_RS01405 or WP_000211045.1

35. Dimethyl sulfoxide reductase (2-demethylmenaquinone), periplasmatic (DMSORdmqpp)
   2-Demethylmenaquinol 8 [cytosol] + Dimethyl sulfoxide [periplasm] => 2-Demethylmenaquinone 8 [cytosol] + Dimethyl sulfide [periplasm] + H2O [periplasm]

36. Trimethylamine N-oxide reductase (demethylmenaquinol 8) (TMAOR2), EC 1.6.6.9
   2-Demethylmenaquinol 8 + H+ + Trimethylamine N-oxide => 2-Demethylmenaquinone 8 + H2O + trimethylamine  (cytosol)
   Genes: WAS_RS02370 and WAS_RS02360 and WAS_RS02365

37. NADH dehydrogenase (ubiquinone-8 ) (NADH5), EC 1.6.5.3
   H+ + NADH + Ubiquinone-8 => NAD+ + Ubiquinol-8  (cytosol)
   Genes: WP_000211045.1 or WAS_RS01405

38. NADH dehydrogenase (ubiquinone-8 & 3.5 protons), periplasmatic (NADH6pp)
   4.5 H+ [cytosol] + NADH [cytosol] + Ubiquinone-8 [cytosol] => 3.5 H+ [periplasm] + NAD+ [cytosol] + Ubiquinol-8 [cytosol]

39. Nitrate reductase (Ubiquinol-8), periplasmatic (NO3R1pp)
   2 H+ [cytosol] + Nitrate [cytosol] + Ubiquinol-8 [cytosol] => H2O [cytosol] + 2 H+ [periplasm] + Nitrite [cytosol] + Ubiquinone-8 [cytosol]

40. Respiratory nitrate reductase, periplasmic (Ubiquinol), periplasmatic (NO3rPuqpp)
   Nitrate [periplasm] + Ubiquinol-8 [cytosol] => H2O [periplasm] + Nitrite [periplasm] + Ubiquinone-8 [cytosol]

41. sn-glycerol 3-phosphate:quinone oxidoreductase (SNG3PQOR)
   Glycerol 3-phosphate + Chinone <=> Dihydroxyacetone phosphate + Hydroquinone  (cytosol)
   Genes: WP_000448129.1

Genes: WAS_RS02370, WAS_RS02360, WAS_RS02365, WP_000055959.1, WAS_RS02170, WAS_RS02825, WAS_RS04730, WP_001287010.1, WP_000796330.1, WAS_RS10865, WAS_RS15550, WAS_RS02015, WAS_RS15535, WAS_RS02020, WP_000211045.1, WAS_RS01405, 1169315.3.4498_50.peg, WAS_RS09285, WAS_RS27955, WP_000448129.1